Ethylbenzene degradation - Pseudomonas sp. Y39-6
KEGG pathway psyq00642
Organism: Pseudomonas sp. Y39-6 (Prokaryotes > Bacteria > other Gammaproteobacteria > Pseudomonas)
Derived from the reference map by orthology, which does not show that the pathway is active here.
Class: Metabolism > Xenobiotics biodegradation and metabolism

Reactions
* Benzoylacetyl-CoA => Acetyl-CoA + Benzoyl-CoA. Benzoylacetyl-CoA + CoA <=> Benzoyl-CoA + Acetyl-CoA (R05506, EC 2.3.1.16). Catalysed by acetyl-CoA acyltransferase: fadA (HXW90_08380), HXW90_22050.
* Ethylbenzene => cis-1,2-Dihydro-3-ethylcatechol. Ethylbenzene + Oxygen + NADH + H+ <=> cis-1,2-Dihydro-3-ethylcatechol + NAD+ (R05440, EC 1.14.12.-). Catalysed by ethylbenzene dioxygenase subunit alpha: HXW90_14190; ethylbenzene dioxygenase ferredoxin component: HXW90_14185.
